One subsystem of SRR9206208.asm1 (Gibbons-Lab/2021_microbiome_course_data), a genome-scale metabolic model of an organism or community that the file does not name: 42 reactions and 31 genes.
The model file names no subsystems; reactions are grouped by the subsystem or pathway that their identifiers have in BiGG, VMH, KEGG or MetaCyc, so a group may be only a fragment of its pathway.

1. L arabinitol transport via passive diffusion
   L Arabinitol [extracellular space] <-> L Arabinitol [cytosol]

2. Acetaldehyde reversible transport
   Acetaldehyde [extracellular space] <-> Acetaldehyde [cytosol]
   Genes: none (spontaneous)

3. L alanine reversible transport via proton symport
   L-Alanine [extracellular space] + H+ [extracellular space] -> L-Alanine [cytosol] + H+ [cytosol]
   Genes: k141_51_349

4. Alanine-Sodium symporter
   L-Alanine [extracellular space] + Sodium [extracellular space] -> L-Alanine [cytosol] + Sodium [cytosol]
   Genes: k141_102_180 or k141_51_349

5. L-asparagine transport in via sodium symport
   L-Asparagine [extracellular space] + Sodium [extracellular space] -> L-Asparagine [cytosol] + Sodium [cytosol]
   Genes: k141_102_180

6. Benzoate transport (diffusion)
   Benzoate [extracellular space] <-> Benzoate [cytosol]
   Genes: none (spontaneous)

7. CAATPS
   ATP [cytosol] + 2 Calcium [cytosol] + H2O [cytosol] -> ADP [cytosol] + 2 Calcium [extracellular space] + H+ [extracellular space] + Phosphate [cytosol]
   Genes: k141_98_70

8. CO2 transporter via diffusion
   CO2 [extracellular space] <-> CO2 [cytosol]
   Genes: none (spontaneous)

9. Deoxyribose transport via ABC system
   ATP [cytosol] + Deoxyribose [extracellular space] + H2O [cytosol] -> ADP [cytosol] + Deoxyribose [cytosol] + H+ [cytosol] + Phosphate [cytosol]
   Genes: k141_20_155

10. D lactate transport via proton symport
   H+ [extracellular space] + D-Lactate [extracellular space] -> H+ [cytosol] + D-Lactate [cytosol]
   Genes: k141_88_34

11. Iron  II  transport
   Fe2+ [extracellular space] -> Fe2+ [cytosol]
   Genes: k141_20_164 or k141_51_175 or k141_51_340 or k141_90_77

12. Glycoaldehydye reversible transport
   Glycolaldehyde [extracellular space] <-> Glycolaldehyde [cytosol]

13. D-glucose transport in via proton symport
   D-Glucose [extracellular space] + H+ [extracellular space] -> D-Glucose [cytosol] + H+ [cytosol]
   Genes: k141_102_204 or k141_76_75

14. Glyceraldehyde facilitated diffusion
   D-Glyceraldehyde [extracellular space] <-> D-Glyceraldehyde [cytosol]
   Genes: k141_51_117

15. Glycolate transport via proton symport, reversible
   Glycolate [extracellular space] + H+ [extracellular space] -> Glycolate [cytosol] + H+ [cytosol]
   Genes: k141_88_34

16. Glycerol transport via channel
   Glycerol [cytosol] <-> Glycerol [extracellular space]
   Genes: k141_51_117

17. Glycine reversible transport via proton symport
   Glycine [extracellular space] + H+ [extracellular space] -> Glycine [cytosol] + H+ [cytosol]
   Genes: k141_51_349

18. Glycine transport via sodium symport
   Glycine [extracellular space] + Sodium [extracellular space] -> Glycine [cytosol] + Sodium [cytosol]
   Genes: k141_102_180

19. Guanine transport
   Guanine [extracellular space] <-> Guanine [cytosol]
   Genes: k141_72_95

20. H2O transport via diffusion
   H2O [extracellular space] <-> H2O [cytosol]
   Genes: k141_15_142 or k141_51_117 or k141_76_75 (can also be spontaneous)

21. HMR 9638
   4-Aminobutanal [cytosol] <-> 4-Aminobutanal [extracellular space]

22. Potassium reversible transport  via proton symport
   H+ [extracellular space] + Potassium [extracellular space] -> H+ [cytosol] + Potassium [cytosol]
   Genes: k141_51_207 or (k141_36_330 and k141_51_207)

23. L lactate reversible transport via proton symport
   H+ [extracellular space] + L-Lactate [extracellular space] -> H+ [cytosol] + L-Lactate [cytosol]
   Genes: k141_88_34

24. D mannose transport in via proton symport
   H+ [extracellular space] + D-Mannose [extracellular space] -> H+ [cytosol] + D-Mannose [cytosol]
   Genes: k141_3_88 or k141_61_167

25. Sodium transport (uniport)
   Sodium [extracellular space] -> Sodium [cytosol]
   Genes: k141_76_61 or k141_76_75

26. Sodium proton antiporter  HNA is 11
   H+ [extracellular space] + Sodium [cytosol] -> H+ [cytosol] + Sodium [extracellular space]
   Genes: k141_30_137 or k141_46_159 or k141_48_191 or k141_51_261

27. Nicotinamide acid uptake
   Nicotinamide [extracellular space] <-> Nicotinamide [cytosol]

28. Ammonia reversible transport
   Ammonium [extracellular space] <-> Ammonium [cytosol]
   Genes: k141_36_341

29. NO transport (diffusion)
   Nitric oxide [extracellular space] <-> Nitric oxide [cytosol]

30. Octadecenoate  n C181  transport in via uniport
   Octadecenoate (n-C18:1) [extracellular space] <-> Octadecenoate (n-C18:1) [cytosol]

31. Phenylacetaldehyde transport  extracellular
   Phenylacetaldehyde [cytosol] <-> Phenylacetaldehyde [extracellular space]

32. Heme transport
   Protoheme [extracellular space] <-> Protoheme [cytosol]

33. Phosphate reversible transport via symport
   H+ [extracellular space] + Phosphate [extracellular space] -> H+ [cytosol] + Phosphate [cytosol]
   Genes: k141_102_87 or k141_51_238

34. L proline reversible transport via proton symport
   H+ [extracellular space] + L-Proline [extracellular space] -> H+ [cytosol] + L-Proline [cytosol]
   Genes: k141_46_132

35. Na+/Proline-L symporter
   Sodium [extracellular space] + L-Proline [extracellular space] -> Sodium [cytosol] + L-Proline [cytosol]
   Genes: k141_76_61

36. Putrescine/ornithine antiporter
   Ornithine [cytosol] + Putrescine [extracellular space] <-> Ornithine [extracellular space] + Putrescine [cytosol]

37. Spermidine transport in via proton antiport
   H+ [extracellular space] + Spermidine [cytosol] -> H+ [cytosol] + Spermidine [extracellular space]

38. Succinate transport via proton symport
   H+ [extracellular space] + Succinate [extracellular space] -> H+ [cytosol] + Succinate [cytosol]
   Genes: k141_36_129

39. Thymine reversible transport via facilated diffusion
   Thymine [extracellular space] <-> Thymine [cytosol]
   Genes: k141_72_95

40. Uracil transport via facilated diffusion
   Uracil [extracellular space] <-> Uracil [cytosol]
   Genes: k141_30_72 or k141_72_95

41. Urea transport via facilitate diffusion
   Urea [extracellular space] <-> Urea [cytosol]
   Genes: k141_51_117 or k141_76_61 or k141_76_75

42. D xylose reversible transport
   D-Xylose [extracellular space] <-> D-Xylose [cytosol]
   Genes: k141_46_43 or k141_72_183

Subsystem: Transport, extracellular